One subsystem of ecModel_batch (SysBioChalmers/EnzymeConstrained_humanModels), a genome-scale metabolic model of Homo sapiens: 20 reactions and 6 genes.

- L-carnitine [cytosol] + malonyl-carnitin [peroxisome] → L-carnitine [peroxisome] + malonyl-carnitin [cytosol]. HMR_3027, no gene assigned.
- L-carnitine [peroxisome] + malonyl-carnitin [cytosol] → L-carnitine [cytosol] + malonyl-carnitin [peroxisome]. (reversible), no gene assigned.
- L-carnitine [cytosol] + L-octanoylcarnitine [peroxisome] → L-carnitine [peroxisome] + L-octanoylcarnitine [cytosol]. HMR_3033, encoded by SLC25A20 or SLC25A29.
- L-carnitine [peroxisome] + L-octanoylcarnitine [cytosol] → L-carnitine [cytosol] + L-octanoylcarnitine [peroxisome]. (reversible), encoded by SLC25A20 or SLC25A29.
- L-carnitine [cytosol] + O-propanoylcarnitine [peroxisome] → L-carnitine [peroxisome] + O-propanoylcarnitine [cytosol]. HMR_3035, encoded by SLC25A20 or SLC25A29.
- L-carnitine [peroxisome] + O-propanoylcarnitine [cytosol] → L-carnitine [cytosol] + O-propanoylcarnitine [peroxisome]. (reversible), encoded by SLC25A20 or SLC25A29.
- L-carnitine [cytosol] + O-acetylcarnitine [peroxisome] + 7.215e-06 prot_P43155 [extracellular] → L-carnitine [peroxisome] + O-acetylcarnitine [cytosol]. (No1), encoded by CRAT.
- L-carnitine + malonyl-CoA → pmet_HMR_3028_REV in the peroxisome. (reversible) (arm), encoded by CPT1A or CPT1B.
- 0.0057438 prot_P50416 [extracellular] + pmet_HMR_3028_REV [peroxisome] → CoA [peroxisome] + malonyl-carnitin [peroxisome]. (reversible) (No1), encoded by CPT1A.
- CoA + malonyl-carnitin → pmet_HMR_3028 in the peroxisome. (arm), encoded by CPT1A or CPT1B.
- 0.0057438 prot_P50416 [extracellular] + pmet_HMR_3028 [peroxisome] → L-carnitine [peroxisome] + malonyl-CoA [peroxisome]. (No1), encoded by CPT1A.
- L-carnitine [peroxisome] + O-acetylcarnitine [cytosol] + 7.215e-06 prot_P43155 [extracellular] → L-carnitine [cytosol] + O-acetylcarnitine [peroxisome]. (reversible) (No1), encoded by CRAT.
- CoA [peroxisome] + O-acetylcarnitine [peroxisome] + 7.215e-06 prot_P43155 [extracellular] → acetyl-CoA [peroxisome] + L-carnitine [peroxisome]. (No1), encoded by CRAT.
- acetyl-CoA [peroxisome] + L-carnitine [peroxisome] + 7.215e-06 prot_P43155 [extracellular] → CoA [peroxisome] + O-acetylcarnitine [peroxisome]. (reversible) (No1), encoded by CRAT.
- L-carnitine [peroxisome] + octanoyl-CoA [peroxisome] + 0.00075689 prot_Q9UKG9 [extracellular] → CoA [peroxisome] + L-octanoylcarnitine [peroxisome]. (reversible) (No1), encoded by CROT.
- CoA [peroxisome] + L-octanoylcarnitine [peroxisome] + 0.00075689 prot_Q9UKG9 [extracellular] → L-carnitine [peroxisome] + octanoyl-CoA [peroxisome]. (No1), encoded by CROT.
- L-carnitine [peroxisome] + propanoyl-CoA [peroxisome] + 7.215e-06 prot_P43155 [extracellular] → CoA [peroxisome] + O-propanoylcarnitine [peroxisome]. (reversible) (No1), encoded by CRAT.
- CoA [peroxisome] + O-propanoylcarnitine [peroxisome] + 7.215e-06 prot_P43155 [extracellular] → L-carnitine [peroxisome] + propanoyl-CoA [peroxisome]. (No1), encoded by CRAT.
- 0.0057438 prot_Q92523 [extracellular] + pmet_HMR_3028 [peroxisome] → L-carnitine [peroxisome] + malonyl-CoA [peroxisome]. (No2), encoded by CPT1B.
- 0.0057438 prot_Q92523 [extracellular] + pmet_HMR_3028_REV [peroxisome] → CoA [peroxisome] + malonyl-carnitin [peroxisome]. (reversible) (No2), encoded by CPT1B.

Subsystem: Carnitine shuttle (peroxisomal)